Pathway: Sulfur metabolism - Bacillus thuringiensis HD1011
KEGG pathway btw00920
Organism: Bacillus thuringiensis HD1011 (Prokaryotes > Bacteria > Bacilli > Bacillus)
Projected from a reference pathway through KEGG orthologs, so not all of it need apply to this organism.
Class: Metabolism > Energy metabolism

[Cysteine biosynthesis, serine => cysteine (module M00021, complete in this genome)]
1) L-Serine => O-Acetyl-L-serine. L-Serine + Acetyl-CoA <=> O-Acetyl-L-serine + CoA (R00586, EC 2.3.1.30). Catalysed by serine O-acetyltransferase: cysE (BF38_1327).
2) O-Acetyl-L-serine + Hydrogen sulfide => L-Cysteine. O-Acetyl-L-serine + Hydrogen sulfide <=> L-Cysteine + Acetate (R00897, EC 2.5.1.47). Catalysed by cysteine synthase: cysK (BF38_1290), cysK (BF38_2995).

[Assimilatory sulfate reduction, sulfate => H2S (module M00176, partly present)]
1) Sulfate <=> Adenylyl sulfate. ATP + Sulfate <=> Diphosphate + Adenylyl sulfate (R00529, EC 2.7.7.4). Catalysed by sulfate adenylyltransferase: sat (BF38_2642).
2) Adenylyl sulfate => 3'-Phosphoadenylyl sulfate. ATP + Adenylyl sulfate <=> ADP + 3'-Phosphoadenylyl sulfate (R00509, EC 2.7.1.25). Catalysed by adenylylsulfate kinase: cysC (BF38_2643).
3) 3'-Phosphoadenylyl sulfate => Sulfite. Thioredoxin + 3'-Phosphoadenylyl sulfate <=> Thioredoxin disulfide + Sulfite + Adenosine 3',5'-bisphosphate (R02021, EC 1.8.4.8). Catalysed by phosphoadenosine phosphosulfate reductase: BF38_2641.
4) Sulfite <=> Hydrogen sulfide. Hydrogen sulfide + 3 NADP+ + 3 H2O <=> Sulfite + 3 NADPH + 3 H+ (R00858, EC 1.8.1.2). Catalysed by sulfite reductase (NADPH) flavoprotein alpha-component: BF38_515.

[Further reactions]
  3'-Phosphoadenylyl sulfate => Adenylyl sulfate. 3'-Phosphoadenylyl sulfate + H2O <=> Adenylyl sulfate + Orthophosphate (R00508, EC 3.1.3.7). Catalysed by bifunctional oligoribonuclease and PAP phosphatase NrnA: nrnA (BF38_363).
  O-Succinyl-L-homoserine + Hydrogen sulfide => Succinate + L-Homocysteine. O-Succinyl-L-homoserine + Hydrogen sulfide <=> L-Homocysteine + Succinate (R01288, EC 2.5.1.48). Catalysed by cystathionine gamma-synthase: metB (BF38_13).
  L-Homocysteine => Hydrogen sulfide. L-Homocysteine + H2O <=> Hydrogen sulfide + Ammonia + 2-Oxobutanoate (R01283, EC 4.4.1.2). Catalysed by cystathionine gamma-lyase / homocysteine desulfhydrase: mccB (BF38_126).
  Hydrogen sulfide => Polysulfide. n Hydrogen sulfide + n Quinone <=> Polysulfide + n Hydroquinone (R10152, EC 1.8.5.4). Catalysed by sulfide:quinone oxidoreductase: sqrdl (BF38_3720).
  Thiosulfate => Sulfite. Thiosulfate + Cyanide ion <=> Sulfite + Thiocyanate (R01931, EC 2.8.1.1). Catalysed by thiosulfate/3-mercaptopyruvate sulfurtransferase: BF38_2794.
  L-Homoserine => O-Succinyl-L-homoserine. Succinyl-CoA + L-Homoserine <=> CoA + O-Succinyl-L-homoserine (R01777, EC 2.3.1.46). Catalysed by homoserine O-acetyltransferase/O-succinyltransferase: BF38_493; homoserine O-succinyltransferase/O-acetyltransferase: metA (BF38_1128).
  Alkanesulfonate => Sulfite. Alkanesulfonate + Reduced FMN + Oxygen <=> Aldehyde + FMN + Sulfite + H2O (R07210, EC 1.14.14.5). Catalysed by alkanesulfonate monooxygenase: ssuD (BF38_4076).
  Methanesulfonic acid => Sulfite. Methanesulfonic acid + Reduced FMN + Oxygen <=> FMN + Sulfite + H2O + Formaldehyde (R10206, EC 1.14.14.34, 1.14.14.5). Catalysed by alkanesulfonate monooxygenase: ssuD.

[Other genes on the map]
  BF38_4078: ABC transporter, substrate-binding, aliphatic sulfonates family protein [K15553]
  BF38_4077: binding--dependent transport system inner membrane component family protein [K15554]
  ssuB (BF38_4079): aliphatic sulfonates import ATP-binding protein SsuB [K15555; EC 7.6.2.14]

[Modules complete in this genome]
  Cysteine biosynthesis, serine => cysteine (M00021)
